Tryptophan synthesis in Vibrio cholerae O1 biovar El Tor str. N16961
Subsystem of Vibrio_cholerae_O1_biovar_eltor_str._N16961_SEED_model (yw595/SEED), a genome-scale metabolic model of Vibrio cholerae O1 biovar El Tor str. N16961. It holds 9 reactions and 7 genes.

1. Chorismate pyruvate-lyase (amino-accepting) (rxn00727), EC 4.1.3.27
   L-Glutamine + Chorismate -> Pyruvate + L-Glutamate + H+ + Anthranilate  (cytosol)
   Genes: peg.1159 and peg.1160

2. N-(5-Phospho-D-ribosyl)anthranilate:pyrophosphate (rxn00791), EC 2.4.2.18
   Anthranilate + PRPP -> PPi + N-5-phosphoribosyl-anthranilate  (cytosol)
   Genes: peg.4408

3. N-(5-Phospho-beta-D-ribosyl)anthranilate ketol-isomerase (rxn02508), EC 5.3.1.24
   N-5-phosphoribosyl-anthranilate <-> 1-(2-carboxyphenylamino)-1-deoxyribulose 5-phosphate  (cytosol)
   Genes: peg.1157

4. 1-(2-Carboxyphenylamino)-1-deoxy-D-ribulose-5-phosphate (rxn02507), EC 4.1.1.48
   H+ + 1-(2-carboxyphenylamino)-1-deoxyribulose 5-phosphate -> H2O + CO2 + Indoleglycerol phosphate  (cytosol)
   Genes: peg.1157

5. (1S,2R)-1-C-(indol-3-yl)glycerol 3-phosphate (rxn01682), EC 4.2.1.20
   Indoleglycerol phosphate <-> Glyceraldehyde3-phosphate + indol  (cytosol)
   Genes: peg.1155 and peg.1156

6. L-Serine hydro-lyase (adding indoleglycerol-phosphate) (rxn01964), EC 4.2.1.20
   L-Serine + Indoleglycerol phosphate <-> H2O + L-Tryptophan + Glyceraldehyde3-phosphate  (cytosol)
   Genes: peg.1155 and peg.1156

7. L-Serine hydro-lyase (adding indoleglycerol-phosphate) (rxn00474), EC 4.2.1.122, 4.2.1.20
   L-Serine + indol <-> H2O + L-Tryptophan  (cytosol)
   Genes: peg.1155 and peg.1156

8. N-(5'-Phospho-D-ribosylformimino)-5-amino-1- (rxn03175), EC 5.3.1.16
   phosphoribosylformiminoaicar-phosphate <-> phosphoribulosylformimino-AICAR-phosphate  (cytosol)
   Genes: peg.1123

9. Chorismate pyruvate-lyase (amino-accepting) (rxn00726), EC 4.1.3.27
   NH3 + Chorismate -> H2O + Pyruvate + H+ + Anthranilate  (cytosol)
   Genes: peg.1159 and peg.1160